blankName (QuantitativeBiology/ai-hackathon-humangem): Keratan sulfate degradation
Organism: Homo sapiens
76 reactions and 13 genes.

1. MAR07373, EC 3.2.1.51
   H2O + keratan sulfate I => 6-deoxy-L-galactose + keratan sulfate I, degradation product 1  (extracellular)
   Genes: FUCA2 or FUCA1

2. MAR07375, EC 3.2.1.51
   H2O + keratan sulfate I => 6-deoxy-L-galactose + keratan sulfate I, degradation product 1  (lysosome)
   Genes: FUCA2 or FUCA1

3. MAR07376, EC 3.5.1.26
   H2O + keratan sulfate I, degradation product 1 => [protein]-L-asparagine + keratan sulfate I, degradation product 2  (lysosome)
   Genes: AGA

4. MAR07377, EC 3.2.1.96
   H2O + keratan sulfate I, degradation product 2 => keratan sulfate I, degradation product 3 + N-acetylglucosamine  (lysosome)
   Genes: ENGASE

5. MAR07378, EC 3.1.6.4, 3.2.1.18, 3.2.1.23, 3.4.16.5
   H2O + keratan sulfate I, degradation product 3 => keratan sulfate I, degradation product 4 + N-acetylneuraminate  (lysosome)
   Genes: CTSA and GALNS and GLB1 and NEU1

6. MAR07379, EC 3.1.6.4, 3.2.1.18, 3.2.1.23, 3.4.16.5
   H2O + keratan sulfate I, degradation product 4 => H+ + keratan sulfate I, degradation product 5 + sulfate  (lysosome)
   Genes: CTSA and GALNS and GLB1 and NEU1

7. MAR07380, EC 3.1.6.4, 3.2.1.18, 3.2.1.23, 3.4.16.5
   2 H2O + keratan sulfate I, degradation product 5 => 2 galactose + keratan sulfate I, degradation product 6  (lysosome)
   Genes: CTSA and GALNS and GLB1 and NEU1

8. MAR07381, EC 3.1.6.14
   H2O + keratan sulfate I, degradation product 6 => H+ + keratan sulfate I, degradation product 7 + sulfate  (lysosome)
   Genes: GNS

9. MAR07383, EC 3.2.1.52
   2 H2O + keratan sulfate I, degradation product 7 => keratan sulfate I, degradation product 8 + 2 N-acetylglucosamine  (lysosome)
   Genes: HEXB or HEXD or HEXA

10. MAR07384, EC 3.1.6.4, 3.2.1.18, 3.2.1.23, 3.4.16.5
   H2O + keratan sulfate I, degradation product 8 => galactose + keratan sulfate I, degradation product 9  (lysosome)
   Genes: CTSA and GALNS and GLB1 and NEU1

11. MAR07385, EC 3.1.6.14
   H2O + keratan sulfate I, degradation product 9 => H+ + keratan sulfate I, degradation product 10 + sulfate  (lysosome)
   Genes: GNS

12. MAR07386, EC 3.2.1.52
   H2O + keratan sulfate I, degradation product 10 => keratan sulfate I, degradation product 11 + N-acetylglucosamine  (lysosome)
   Genes: HEXB or HEXD or HEXA

13. MAR07388, EC 3.1.6.4, 3.2.1.18, 3.2.1.23, 3.4.16.5
   H2O + keratan sulfate I, degradation product 11 => galactose + keratan sulfate I, degradation product 12  (lysosome)
   Genes: CTSA and GALNS and GLB1 and NEU1

14. MAR07389, EC 3.1.6.14
   H2O + keratan sulfate I, degradation product 12 => H+ + keratan sulfate I, degradation product 13 + sulfate  (lysosome)
   Genes: GNS

15. MAR07390, EC 3.2.1.52
   H2O + keratan sulfate I, degradation product 13 => keratan sulfate I, degradation product 14 + N-acetylglucosamine  (lysosome)
   Genes: HEXB or HEXD or HEXA

16. MAR07392, EC 3.1.6.4, 3.2.1.18, 3.2.1.23, 3.4.16.5
   H2O + keratan sulfate I, degradation product 14 => galactose + keratan sulfate I, degradation product 15  (lysosome)
   Genes: CTSA and GALNS and GLB1 and NEU1

17. MAR07393, EC 3.1.6.14
   H2O + keratan sulfate I, degradation product 15 => H+ + keratan sulfate I, degradation product 16 + sulfate  (lysosome)
   Genes: GNS

18. MAR07394, EC 3.2.1.52
   H2O + keratan sulfate I, degradation product 16 => keratan sulfate I, degradation product 17 + N-acetylglucosamine  (lysosome)
   Genes: HEXB or HEXD or HEXA

19. MAR07396, EC 3.1.6.4, 3.2.1.18, 3.2.1.23, 3.4.16.5
   H2O + keratan sulfate I, degradation product 17 => galactose + keratan sulfate I, degradation product 18  (lysosome)
   Genes: CTSA and GALNS and GLB1 and NEU1

20. MAR07397, EC 3.1.6.14
   H2O + keratan sulfate I, degradation product 18 => H+ + keratan sulfate I, degradation product 19 + sulfate  (lysosome)
   Genes: GNS

21. MAR07399, EC 3.2.1.52
   H2O + keratan sulfate I, degradation product 19 => keratan sulfate I, degradation product 20 + N-acetylglucosamine  (lysosome)
   Genes: HEXB or HEXD or HEXA

22. MAR07400, EC 3.1.6.4, 3.2.1.18, 3.2.1.23, 3.4.16.5
   H2O + keratan sulfate I, degradation product 20 => galactose + keratan sulfate I, degradation product 21  (lysosome)
   Genes: CTSA and GALNS and GLB1 and NEU1

23. MAR07401, EC 3.1.6.14
   H2O + keratan sulfate I, degradation product 21 => H+ + keratan sulfate I, degradation product 22 + sulfate  (lysosome)
   Genes: GNS

24. MAR07402, EC 3.2.1.52
   H2O + keratan sulfate I, degradation product 22 => keratan sulfate I, degradation product 23 + N-acetylglucosamine  (lysosome)
   Genes: HEXB or HEXD or HEXA

25. MAR07404, EC 3.1.6.4, 3.2.1.18, 3.2.1.23, 3.4.16.5
   H2O + keratan sulfate I, degradation product 23 => galactose + keratan sulfate I, degradation product 24  (lysosome)
   Genes: CTSA and GALNS and GLB1 and NEU1

26. MAR07405, EC 3.1.6.14
   H2O + keratan sulfate I, degradation product 24 => H+ + keratan sulfate I, degradation product 25 + sulfate  (lysosome)
   Genes: GNS

27. MAR07406, EC 3.2.1.52
   H2O + keratan sulfate I, degradation product 25 => keratan sulfate I, degradation product 26 + N-acetylglucosamine  (lysosome)
   Genes: HEXB or HEXD or HEXA

28. MAR07408, EC 3.1.6.4, 3.2.1.18, 3.2.1.23, 3.4.16.5
   H2O + keratan sulfate I, degradation product 26 => galactose + keratan sulfate I, degradation product 27  (lysosome)
   Genes: CTSA and GALNS and GLB1 and NEU1

29. MAR07409, EC 3.1.6.14
   H2O + keratan sulfate I, degradation product 27 => H+ + keratan sulfate I, degradation product 28 + sulfate  (lysosome)
   Genes: GNS

30. MAR07410, EC 3.2.1.52
   H2O + keratan sulfate I, degradation product 28 => keratan sulfate I, degradation product 29 + N-acetylglucosamine  (lysosome)
   Genes: HEXB or HEXD or HEXA

31. MAR07412, EC 3.1.6.4, 3.2.1.18, 3.2.1.23, 3.4.16.5
   H2O + keratan sulfate I, degradation product 29 => galactose + keratan sulfate I, degradation product 30  (lysosome)
   Genes: CTSA and GALNS and GLB1 and NEU1

32. MAR07413, EC 3.1.6.14
   H2O + keratan sulfate I, degradation product 30 => H+ + keratan sulfate I, degradation product 31 + sulfate  (lysosome)
   Genes: GNS

33. MAR07414, EC 3.2.1.52
   H2O + keratan sulfate I, degradation product 31 => keratan sulfate I, degradation product 32 + N-acetylglucosamine  (lysosome)
   Genes: HEXB or HEXD or HEXA

34. MAR07416, EC 3.1.6.4, 3.2.1.18, 3.2.1.23, 3.4.16.5
   H2O + keratan sulfate I, degradation product 32 => galactose + keratan sulfate I, degradation product 33  (lysosome)
   Genes: CTSA and GALNS and GLB1 and NEU1

35. MAR07417, EC 3.1.6.14
   H2O + keratan sulfate I, degradation product 33 => H+ + keratan sulfate I, degradation product 34 + sulfate  (lysosome)
   Genes: GNS

36. MAR07419, EC 3.2.1.52
   H2O + keratan sulfate I, degradation product 34 => keratan sulfate I, degradation product 35 + N-acetylglucosamine  (lysosome)
   Genes: HEXB or HEXD or HEXA

37. MAR07420, EC 3.1.6.4, 3.2.1.18, 3.2.1.23, 3.4.16.5
   H2O + keratan sulfate I, degradation product 35 => galactose + keratan sulfate I, degradation product 36  (lysosome)
   Genes: CTSA and GALNS and GLB1 and NEU1

38. MAR07421, EC 3.1.6.14
   H2O + keratan sulfate I, degradation product 36 => H+ + keratan sulfate I, degradation product 37 + sulfate  (lysosome)
   Genes: GNS

39. MAR07422, EC 3.2.1.52
   H2O + keratan sulfate I, degradation product 37 => keratan sulfate I, degradation product 38 + N-acetylglucosamine  (lysosome)
   Genes: HEXB or HEXD or HEXA

40. MAR07424, EC 3.1.6.4, 3.2.1.18, 3.2.1.23, 3.4.16.5
   H2O + keratan sulfate I, degradation product 38 => galactose + keratan sulfate I, degradation product 39  (lysosome)
   Genes: CTSA and GALNS and GLB1 and NEU1

41. MAR07425, EC 3.2.1.52
   H2O + keratan sulfate I, degradation product 39 => keratan sulfate I, degradation product 40 + N-acetylglucosamine  (lysosome)
   Genes: HEXB or HEXD or HEXA

42. MAR07426, EC 3.1.6.4, 3.2.1.18, 3.2.1.23, 3.4.16.5
   H2O + keratan sulfate I, degradation product 40 => galactose + keratan sulfate I, degradation product 41  (lysosome)
   Genes: CTSA and GALNS and GLB1 and NEU1

43. MAR07427, EC 3.2.1.52
   H2O + keratan sulfate I, degradation product 41 => (alpha-D-mannosyl)2-beta-D-mannosyl-N-acetylglucosamine + N-acetylglucosamine  (lysosome)
   Genes: HEXB or HEXD or HEXA

44. MAR07423, EC 3.2.1.52
   2 H2O + keratan sulfate I, degradation product 36 => H+ + keratan sulfate I, degradation product 38 + N-acetylglucosamine + sulfate  (lysosome)
   Genes: HEXB or HEXD or HEXA

45. MAR07418, EC 3.2.1.52
   2 H2O + keratan sulfate I, degradation product 33 => H+ + keratan sulfate I, degradation product 35 + N-acetylglucosamine + sulfate  (lysosome)
   Genes: HEXB or HEXD or HEXA

46. MAR07415, EC 3.2.1.52
   2 H2O + keratan sulfate I, degradation product 30 => H+ + keratan sulfate I, degradation product 32 + N-acetylglucosamine + sulfate  (lysosome)
   Genes: HEXB or HEXD or HEXA

47. MAR07411, EC 3.2.1.52
   2 H2O + keratan sulfate I, degradation product 27 => H+ + keratan sulfate I, degradation product 29 + N-acetylglucosamine + sulfate  (lysosome)
   Genes: HEXB or HEXD or HEXA

48. MAR07407, EC 3.2.1.52
   2 H2O + keratan sulfate I, degradation product 24 => H+ + keratan sulfate I, degradation product 26 + N-acetylglucosamine + sulfate  (lysosome)
   Genes: HEXB or HEXD or HEXA

49. MAR07403, EC 3.2.1.52
   2 H2O + keratan sulfate I, degradation product 21 => H+ + keratan sulfate I, degradation product 23 + N-acetylglucosamine + sulfate  (lysosome)
   Genes: HEXB or HEXD or HEXA

50. MAR07398, EC 3.2.1.52
   2 H2O + keratan sulfate I, degradation product 18 => H+ + keratan sulfate I, degradation product 20 + N-acetylglucosamine + sulfate  (lysosome)
   Genes: HEXB or HEXD or HEXA

51. MAR07395, EC 3.2.1.52
   2 H2O + keratan sulfate I, degradation product 15 => H+ + keratan sulfate I, degradation product 17 + N-acetylglucosamine + sulfate  (lysosome)
   Genes: HEXB or HEXD or HEXA

52. MAR07391, EC 3.2.1.52
   2 H2O + keratan sulfate I, degradation product 12 => H+ + keratan sulfate I, degradation product 14 + N-acetylglucosamine + sulfate  (lysosome)
   Genes: HEXB or HEXD or HEXA

53. MAR07387, EC 3.2.1.52
   2 H2O + keratan sulfate I, degradation product 9 => H+ + keratan sulfate I, degradation product 11 + N-acetylglucosamine + sulfate  (lysosome)
   Genes: HEXB or HEXD or HEXA

54. MAR07382, EC 3.2.1.52
   3 H2O + keratan sulfate I, degradation product 6 => H+ + keratan sulfate I, degradation product 8 + 2 N-acetylglucosamine + sulfate  (lysosome)
   Genes: HEXB or HEXD or HEXA

55. MAR07455, EC 3.1.6.4, 3.2.1.18, 3.2.1.23, 3.4.16.5
   H2O + keratan sulfate II (core 2-linked) => keratan sulfate II (core 2-linked), degradation product 1 + N-acetylneuraminate  (lysosome)
   Genes: CTSA and GALNS and GLB1 and NEU1

56. MAR07456, EC 3.1.6.4, 3.2.1.18, 3.2.1.23, 3.4.16.5
   H2O + keratan sulfate II (core 2-linked), degradation product 1 => H+ + keratan sulfate II (core 2-linked), degradation product 2 + sulfate  (lysosome)
   Genes: CTSA and GALNS and GLB1 and NEU1

57. MAR07457, EC 3.1.6.4, 3.2.1.18, 3.2.1.23, 3.4.16.5
   2 H2O + keratan sulfate II (core 2-linked), degradation product 2 => 2 galactose + keratan sulfate II (core 2-linked), degradation product 3  (lysosome)
   Genes: CTSA and GALNS and GLB1 and NEU1

58. MAR07458, EC 3.1.6.14
   H2O + keratan sulfate II (core 2-linked), degradation product 3 => H+ + keratan sulfate II (core 2-linked), degradation product 4 + sulfate  (lysosome)
   Genes: GNS

59. MAR07460, EC 3.2.1.52
   H2O + keratan sulfate II (core 2-linked), degradation product 4 => keratan sulfate II (core 2-linked), degradation product 5 + N-acetylglucosamine  (lysosome)
   Genes: HEXB or HEXD or HEXA

60. MAR07461, EC 3.1.6.4, 3.2.1.18, 3.2.1.23, 3.4.16.5
   H2O + keratan sulfate II (core 2-linked), degradation product 5 => galactose + keratan sulfate II (core 2-linked), degradation product 6  (lysosome)
   Genes: CTSA and GALNS and GLB1 and NEU1

61. MAR07462, EC 3.2.1.52
   2 H2O + keratan sulfate II (core 2-linked), degradation product 6 => H+ + keratan sulfate II (core 2-linked), degradation product 8 + N-acetylglucosamine + sulfate  (lysosome)
   Genes: HEXB or HEXD or HEXA

62. MAR07465, EC 3.1.6.4, 3.2.1.18, 3.2.1.23, 3.4.16.5
   H2O + keratan sulfate II (core 2-linked), degradation product 8 => galactose + keratan sulfate II (core 2-linked), degradation product 9  (lysosome)
   Genes: CTSA and GALNS and GLB1 and NEU1

63. MAR07466, EC 3.2.1.52
   H2O + keratan sulfate II (core 2-linked), degradation product 9 => F1alpha + N-acetylglucosamine  (lysosome)
   Genes: HEXB or HEXD or HEXA

64. MAR07467, EC 3.1.6.4, 3.2.1.18, 3.2.1.23, 3.4.16.5
   F1alpha + H2O => core 6 + galactose  (lysosome)
   Genes: CTSA and GALNS and GLB1 and NEU1

65. MAR07468
   core 6 + H2O => N-acetylglucosamine + Tn-antigen  (lysosome)

66. MAR07469, EC 3.2.1.49
   H+ + Tn-antigen + UDP => [protein]-L-serine + UDP-N-acetyl-D-galactosamine  (lysosome)
   Genes: NAGA

67. N-Acetylgalactosaminidase, Alpha- (MAR01524), EC 3.2.1.49
   H+ + Tn-antigen + UDP => UDP-N-acetyl-D-galactosamine + Protein-Linked Serine Or Threonine Residue (O-Glycosylation Site)  (lysosome)
   Genes: NAGA
   Evidence: PMID 2174888, 2551294

68. MAR07463, EC 3.1.6.14
   H2O + keratan sulfate II (core 2-linked), degradation product 6 => H+ + keratan sulfate II (core 2-linked), degradation product 7 + sulfate  (lysosome)
   Genes: GNS

69. MAR07464, EC 3.2.1.52
   H2O + keratan sulfate II (core 2-linked), degradation product 7 => keratan sulfate II (core 2-linked), degradation product 8 + N-acetylglucosamine  (lysosome)
   Genes: HEXB or HEXD or HEXA

70. MAR07459, EC 3.2.1.52
   2 H2O + keratan sulfate II (core 2-linked), degradation product 3 => H+ + keratan sulfate II (core 2-linked), degradation product 5 + N-acetylglucosamine + sulfate  (lysosome)
   Genes: HEXB or HEXD or HEXA

71. MAR07484, EC 3.1.6.4, 3.2.1.18, 3.2.1.23, 3.4.16.5
   H2O + keratan sulfate II (core 4-linked) => keratan sulfate II (core 4-linked), degradation product 1 + N-acetylneuraminate  (lysosome)
   Genes: CTSA and GALNS and GLB1 and NEU1

72. MAR07485, EC 3.1.6.4, 3.2.1.18, 3.2.1.23, 3.4.16.5
   H2O + keratan sulfate II (core 4-linked), degradation product 1 => H+ + keratan sulfate II (core 4-linked), degradation product 2 + sulfate  (lysosome)
   Genes: CTSA and GALNS and GLB1 and NEU1

73. MAR07486, EC 3.1.6.4, 3.2.1.18, 3.2.1.23, 3.4.16.5
   2 H2O + keratan sulfate II (core 4-linked), degradation product 2 => 2 galactose + keratan sulfate II (core 4-linked), degradation product 3  (lysosome)
   Genes: CTSA and GALNS and GLB1 and NEU1

74. MAR07487, EC 3.1.6.14
   H2O + keratan sulfate II (core 4-linked), degradation product 3 => H+ + keratan sulfate II (core 4-linked), degradation product 4 + sulfate  (lysosome)
   Genes: GNS

75. MAR07489, EC 3.2.1.52
   2 H2O + keratan sulfate II (core 4-linked), degradation product 4 => keratan sulfate II (core 2-linked), degradation product 5 + 2 N-acetylglucosamine  (lysosome)
   Genes: HEXB or HEXD or HEXA

76. MAR07488, EC 3.2.1.52
   3 H2O + keratan sulfate II (core 4-linked), degradation product 3 => H+ + keratan sulfate II (core 2-linked), degradation product 5 + 2 N-acetylglucosamine + sulfate  (lysosome)
   Genes: HEXB or HEXD or HEXA